Carbon fixation in photosynthetic organisms in Chlamydia trachomatis serovar G (strain G/11074)
Subsystem of Path2Models BMID000000142501, a genome-scale metabolic model of Chlamydia trachomatis serovar G (strain G/11074). It holds 18 reactions and 20 genes.
The model assigns no subsystems; reactions are grouped by the KEGG pathway of their KEGG reaction, so a group may be only a fragment of its pathway. Arrows are two-way because the pipeline did not curate directions.

- D-fructofuranose 1,6-bisphosphate(4-) <=> D-glyceraldehyde 3-phosphate + glycerone phosphate in the intracellular. D-fructose-1,6-bisphosphate D-glyceraldehyde-3-phosphate-lyase (glycerone-phosphate-forming) (EC 4.1.2.13), encoded by G11074_01105 or MetaCyc_GJU4_226_MONOMER.
- H(+) + NADH(2-) + 3-phosphonato-D-glyceroyl phosphate(4-) <=> D-glyceraldehyde 3-phosphate + NAD(+) + phosphate in the intracellular. D-glyceraldehyde-3-phosphate:NAD+ oxidoreductase (phosphorylating) (EC 1.2.1.12, 1.2.1.13, 1.2.1.59), encoded by G11074_02660.
- glycerone phosphate <=> D-glyceraldehyde 3-phosphate in the intracellular. D-glyceraldehyde-3-phosphate aldose-ketose-isomerase (EC 5.3.1.1), encoded by G11074_01680 or MetaCyc_GJU4_346_MONOMER.
- sedoheptulose 7-phosphate(2-) + D-glyceraldehyde 3-phosphate <=> D-xylulose 5-phosphate(2-) + D-ribose 5-phosphate in the intracellular. Sedoheptulose-7-phosphate:D-glyceraldehyde-3-phosphate glycolaldehyde transferase (EC 2.2.1.1), encoded by G11074_03970 or MetaCyc_GJU4_798_MONOMER.
- D-ribulose 5-phosphate(2-) <=> D-ribose 5-phosphate in the intracellular. D-ribose-5-phosphate aldose-ketose-isomerase (EC 5.3.1.20, 5.3.1.6), encoded by G11074_01095 or MetaCyc_GJU4_224_MONOMER.
- D-xylulose 5-phosphate(2-) <=> D-ribulose 5-phosphate(2-) in the intracellular. D-Ribulose-5-phosphate 3-epimerase (EC 5.1.3.1), encoded by G11074_00625 or MetaCyc_GJU4_125_MONOMER.
- D-xylulose 5-phosphate(2-) + D-erythrose 4-phosphate(2-) <=> D-glyceraldehyde 3-phosphate + beta-D-fructofuranose 6-phosphate(2-) in the intracellular. D-Fructose 6-phosphate:D-glyceraldehyde-3-phosphate glycolaldehyde transferase (EC 2.2.1.1), encoded by G11074_03970 or MetaCyc_GJU4_798_MONOMER.
- H(+) + 3-phosphonato-D-glyceroyl phosphate(4-) + NADPH <=> NADP(+) + D-glyceraldehyde 3-phosphate + phosphate in the intracellular. D-glyceraldehyde-3-phosphate:NADP+ oxidoreductase (phosphorylating) (EC 1.2.1.13, 1.2.1.59), encoded by G11074_02660 or MetaCyc_GJU4_536_MONOMER.
- H(+) + oxaloacetate + NADPH <=> NADP(+) + (S)-malate in the intracellular. (S)-malate:NADP+ oxidoreductase (EC 1.1.1.299, 1.1.1.82), encoded by G11074_01945 or MetaCyc_GJU4_397_MONOMER.
- H(+) + NADH(2-) + oxaloacetate <=> NAD(+) + (S)-malate in the intracellular. (S)-malate:NAD+ oxidoreductase (EC 1.1.1.299, 1.1.1.37, 1.1.1.38), encoded by G11074_01945.
- NAD(+) + (S)-malate <=> NADH(2-) + CO(2) + pyruvate in the intracellular. (S)-malate:NAD+ oxidoreductase (decarboxylating) (EC 1.1.1.38, 1.1.1.39, 1.1.1.40, 4.1.1.3), encoded by MetaCyc_GJU4_397_MONOMER.
- CO(2) + ADP + phosphoenolpyruvate <=> ATP + oxaloacetate in the intracellular. ATP:oxaloacetate carboxy-lyase (transphosphorylating;phosphoenolpyruvate-forming) (EC 4.1.1.49), encoded by G11074_03755 or MetaCyc_GJU4_751_MONOMER.
- H(+) + oxaloacetate + phosphate <=> CO(2) + H2O + phosphoenolpyruvate in the intracellular. phosphate:oxaloacetate carboxy-lyase (adding phosphate;phosphoenolpyruvate-forming) (EC 4.1.1.31), encoded by G11074_03755.
- CO(2) + pyruvate + NADPH <=> NADP(+) + (S)-malate in the intracellular. (S)-Malate:NADP+ oxidoreductase(oxaloacetate-decarboxylating) (EC 1.1.1.38, 1.1.1.39, 1.1.1.40, 4.1.1.3), encoded by MetaCyc_GJU4_397_MONOMER.
- oxaloacetate + L-glutamate <=> 2-oxoglutarate + L-aspartate(1-) in the intracellular. L-Aspartate:2-oxoglutarate aminotransferase (EC 2.6.1.1), encoded by MetaCyc_GJU4_672_MONOMER.
- H2O + D-fructofuranose 1,6-bisphosphate(4-) <=> beta-D-fructofuranose 6-phosphate(2-) + phosphate in the intracellular. D-Fructose-1,6-bisphosphate 1-phosphohydrolase (EC 3.1.3.11), encoded by G11074_01055.
- D-erythrose 4-phosphate(2-) + glycerone phosphate <=> sedoheptulose 1,7-bisphosphate(4-) in the intracellular. Sedoheptulose 1,7-bisphosphate D-glyceraldehyde-3-phosphate-lyase (EC 4.1.2.-, 4.1.2.13), encoded by G11074_01105.
- 3-phosphonato-D-glyceroyl phosphate(4-) + ADP <=> 3-phospho-D-glycerate + ATP in the intracellular. ATP:3-phospho-D-glycerate 1-phosphotransferase (EC 2.7.2.3), encoded by G11074_03665 or MetaCyc_GJU4_733_MONOMER.

Genes: G11074_01105, MetaCyc_GJU4_226_MONOMER, G11074_02660, G11074_01680, MetaCyc_GJU4_346_MONOMER, G11074_03665, MetaCyc_GJU4_733_MONOMER, G11074_01945, G11074_03970, MetaCyc_GJU4_798_MONOMER, G11074_01095, MetaCyc_GJU4_224_MONOMER, G11074_00625, MetaCyc_GJU4_125_MONOMER, MetaCyc_GJU4_536_MONOMER, G11074_03755, MetaCyc_GJU4_751_MONOMER, G11074_01055, MetaCyc_GJU4_397_MONOMER, MetaCyc_GJU4_672_MONOMER